One subsystem of pair7_40-310REF (csiro/PLUM), a genome-scale metabolic model of Pseudomonas aeruginosa PAO1: 13 reactions and 7 genes.
The model file names no subsystems; reactions are grouped by the subsystem or pathway that their identifiers have in BiGG, VMH, KEGG or MetaCyc, so a group may be only a fragment of its pathway.

- beta-Alanine + (R)-Pantoate + ATP -> AMP + (R)-Pantothenate + Diphosphate + H+ in the cytosol. pantothenate synthase (EC 6.3.2.1), encoded by panC [PA4730].
- Dephospho-CoA + ATP -> CoA + ADP + H+ in the cytosol. dephospho-CoA kinase (EC 2.7.1.24), encoded by coaE [PA4529].
- ATP + NAD+ -> ADP + H+ + NADP+ in the cytosol. NAD kinase (EC 2.7.1.23), encoded by PA3088.
- 3-Methyl-2-oxobutanoate + H2O + 5,10-Methylenetetrahydrofolate -> 2-Dehydropantoate + 5,6,7,8-Tetrahydrofolate in the cytosol. 3-methyl-2-oxobutanoate hydroxymethyltransferase (EC 2.1.2.11), encoded by panB [PA4729].
- 4 Porphobilinogen + H2O -> Hydroxymethylbilane + 4 Ammonium in the cytosol. hydroxymethylbilane synthase (EC 2.5.1.61, 4.3.1.8), encoded by hemC [PA5260].
- Hydroxymethylbilane -> Uroporphyrinogen III + H2O in the cytosol. Uroporphyrinogen-III synthase (EC 4.2.1.75), no gene assigned.
- Dihydropteroate + ATP + L-Glutamate -> ADP + 7,8-Dihydrofolate + H+ + Phosphate in the cytosol. dihydrofolate synthase (EC 6.3.2.12, 6.3.2.17), encoded by folC [PA3111].
- 2,5-Diamino-6-hydroxy-4-(5'-phosphoribosylamino)-pyrimidine + H2O + H+ -> 5-Amino-6-(5'-phosphoribosylamino)uracil + Ammonium in the cytosol. diaminohydroxyphosphoribosylaminopyrimidine deaminase (EC 3.5.4.26), encoded by ribD [PA4056].
- 5-Amino-6-(5'-phosphoribitylamino)uracil + H2O -> 4-(1-D-Ribitylamino)-5-aminouracil + Phosphate in the cytosol. Pyrimidine phosphatase (EC 3.1.3.-, 3.1.3.104), no gene assigned.
- Molybdate + Adenylated molybdopterin + 2 H+ -> Copper + Molybdenum cofactor + AMP + H2O in the cytosol. Molybdenum cofactor synthase, no gene assigned.
- Cyclic pyranopterin monophosphate + 2 MoaD Protein with thiocarboxylate + Copper -> Molybdopterin + 5 H+ + 2 MoaD Protein with carboxylate in the cytosol. Molybdopterin synthase, no gene assigned.
- MoaD Protein with carboxylate + ATP + H+ -> MoaD Protein with bound AMP + Diphosphate in the cytosol. Molybdopterin synthase sulfurylase, no gene assigned.
- Gamma-L-Glutamyl-L-cysteine + Glycine + ATP -> Reduced glutathione + ADP + H+ + Phosphate in the cytosol. Glutathione synthetase (EC 6.3.2.3), no gene assigned.

Subsystem: Cofactor and Prosthetic Group Biosynthesis